One subsystem of AGORA2 Helicobacter pylori R055a, a genome-scale metabolic model of Helicobacter pylori R055a, version 2.01: 3 reactions and 3 genes.
Reactions are grouped by the subsystem they have in other AGORA2 strains.

1. CMP-N-acetylneuraminate:alpha-N-acetylneuraminyl-2,3-beta-D-galactoside alpha-2,8-N-acetylneuraminyltransferase
   CMP-N-acetyl-beta-neuraminate(2-) + alpha-N-acetylneuraminosyl-(2->3)-beta-D-galactosyl-(1->4)-beta-D-glucosylceramide(1-) <=> CMP + GD3 + H+  (cytoplasm)
   Genes: OUQ_RS07905

2. CMP-N-acetylneuraminate:alpha-N-acetylneuraminyl-2,3-beta-D-galactoside alpha-2,8-N-acetylneuraminyltransferase
   alpha-N-Acetylneuraminyl-2,3-beta-D-galactosyl-R + CMP-N-acetyl-beta-neuraminate(2-) <=> alpha-N-Acetylneuraminyl-2,8-alpha-N-acetylneuraminyl-2,3-beta-D- galactosyl-R + CMP + H+  (cytoplasm)
   Genes: OUQ_RS07905

3. UDP-alpha-D-galactose:D-galactosyl-(1->4)-beta-D-glucosyl-R 3-beta-galactosyltransferase
   D-Galactosyl-1,4-beta-D-glucosyl-R + UDP-D-galactose(2-) <=> D-Galactosyl-1,3-beta-D-galactosyl-1,4-beta-D-glucosyl-R + H+ + UDP  (cytoplasm)
   Genes: OUQ_RS07610 or WP_001142264.1

Subsystem: N-glycan degradation